Amino sugar and nucleotide sugar metabolism in Bacillus halodurans (strain ATCC BAA-125 / DSM 18197 / FERM 7344 / JCM 9153 / C-125)
Subsystem of Path2Models BMID000000140365, a genome-scale metabolic model of Bacillus halodurans (strain ATCC BAA-125 / DSM 18197 / FERM 7344 / JCM 9153 / C-125). It holds 37 reactions and 65 genes.
The model assigns no subsystems; reactions are grouped by the KEGG pathway of their KEGG reaction, so a group may be only a fragment of its pathway. Arrows are two-way because the pipeline did not curate directions.

- UDP-D-glucose(2-) <-> UDP-alpha-D-galactose in the intracellular. UDP-glucose 4-epimerase (EC 5.1.3.2), encoded by BH1108 or BH2891 or BH3379 or BH3649 or BH3715 or MetaCyc_GJC5_2987_MONOMER or MetaCyc_GJC5_3480_MONOMER or MetaCyc_GJC5_3752_MONOMER or MetaCyc_GJC5_3818_MONOMER or MetaCyc_GJC5_1186_MONOMER.
- alpha-D-galactose 1-phosphate(2-) + UDP-D-glucose(2-) <-> alpha-D-glucose 1-phosphate(2-) + UDP-alpha-D-galactose in the intracellular. UDP-glucose:alpha-D-galactose-1-phosphate uridylyltransferase (EC 2.7.7.12), encoded by BH1109 or MetaCyc_GJC5_1187_MONOMER.
- alpha-D-glucose 6-phosphate(2-) <-> alpha-D-glucose 1-phosphate(2-) in the intracellular. alpha-D-Glucose 1-phosphate 1,6-phosphomutase (EC 5.4.2.10, 5.4.2.2, 5.4.2.5, 5.4.2.6, 5.4.2.8), encoded by BH1106 or MetaCyc_GJC5_1184_MONOMER.
- H(+) + diphosphate(3-) + UDP-D-glucose(2-) <-> H(+) + UTP (3-) + alpha-D-glucose 1-phosphate(2-) in the intracellular. UTP:alpha-D-glucose-1-phosphate uridylyltransferase (EC 2.7.7.9), encoded by BH2303 or BH3652 or BH3717 or MetaCyc_GJC5_2387_MONOMER or MetaCyc_GJC5_3755_MONOMER or MetaCyc_GJC5_3820_MONOMER.
- H(+) + ATP + alpha-D-glucose 1-phosphate(2-) <-> diphosphate(3-) + ADP-D-glucose in the intracellular. ATP:alpha-D-glucose-1-phosphate adenylyltransferase (EC 2.7.7.27), encoded by BH1086 or BH1087 or MetaCyc_GJC5_1165_MONOMER.
- H(+) + GTP + alpha-D-mannose 1-phosphate(2-) <-> diphosphate(3-) + GDP-alpha-D-mannose in the intracellular. GTP:alpha-D-mannose-1-phosphate guanylyltransferase (EC 2.7.7.13), encoded by BH1416 or MetaCyc_GJC5_1499_MONOMER.
- H(+) + GDP-alpha-D-mannose + phosphate <-> H(+) + GDP(2-) + alpha-D-mannose 1-phosphate(2-) in the intracellular. GDP:D-mannose-1-phosphate guanylyltransferase (EC 2.7.7.22), encoded by BH1416 or MetaCyc_GJC5_1499_MONOMER.
- alpha-D-mannose 1-phosphate(2-) <-> D-mannopyranose 6-phosphate(2-) in the intracellular. D-mannose 6-phosphate 1,6-phosphomutase (EC 5.4.2.8), encoded by MetaCyc_GJC5_1184_MONOMER.
- beta-D-fructofuranose 6-phosphate(2-) <-> D-mannopyranose 6-phosphate(2-) in the intracellular. D-mannose-6-phosphate aldose-ketose-isomerase (EC 5.3.1.8), encoded by BH3916 or MetaCyc_GJC5_4019_MONOMER.
- H(+) + diphosphate(3-) + UDP-N-acetyl-alpha-D-glucosamine(2-) <-> H(+) + UTP (3-) + N-acetyl-alpha-D-glucosamine 1-phosphate(2-) in the intracellular. UTP:N-acetyl-alpha-D-glucosamine-1-phosphate uridylyltransferase (EC 2.7.7.23), encoded by BH0065 or MetaCyc_GJC5_72_MONOMER.
- H(+) + CoA + N-acetyl-alpha-D-glucosamine 1-phosphate(2-) <-> acetyl-CoA(4-) + alpha-D-glucosamine 1-phosphate(1-) in the intracellular. Acetyl-CoA:D-glucosamine-1-phosphate N-acetyltransferase (EC 2.3.1.157), encoded by BH0065 or MetaCyc_GJC5_72_MONOMER.
- H(+) + CoA + N-acetyl-D-glucosamine 6-phosphate <-> acetyl-CoA(4-) + 2-ammonio-2-deoxy-D-glucopyranose 6-phosphate(1-) in the intracellular. acetyl-CoA:D-glucosamine-6-phosphate N-acetyltransferase (EC 2.3.1.4), encoded by BH0421.
- L-glutamine zwitterion + beta-D-fructofuranose 6-phosphate(2-) <-> 2-ammonio-2-deoxy-D-glucopyranose 6-phosphate(1-) + L-glutamate in the intracellular. L-glutamine:D-fructose-6-phosphate isomerase (deaminating) (EC 2.6.1.16), encoded by BH0268 or BH0420 or BH0907 or MetaCyc_GJC5_306_MONOMER.
- H2O + 2-ammonio-2-deoxy-D-glucopyranose 6-phosphate(1-) <-> NH4(+) + beta-D-fructofuranose 6-phosphate(2-) in the intracellular. D-glucosamine-6-phosphate aminohydrolase (ketol isomerizing) (EC 3.5.99.6), encoded by BH0420 or BH0907 or BH0268 or MetaCyc_GJC5_457_MONOMER.
- beta-D-fructofuranose 6-phosphate(2-) <-> alpha-D-glucose 6-phosphate(2-) in the intracellular. alpha-D-Glucose 6-phosphate ketol-isomerase (EC 5.3.1.9), encoded by BH3343 or MetaCyc_GJC5_3443_MONOMER.
- 2 H(+) + alpha-D-glucose 6-phosphate(2-) + Protein histidine <-> D-glucopyranose + Protein N(pi)-phospho-L-histidine in the intracellular. Protein-N(pai)-phosphohistidine:sugar N(pai)-phosphotransferase (EC 2.7.1.69), encoded by BH1515.
- 2 H(+) + N-acetyl-beta-muramate 6-phosphate + Protein histidine <-> N-acetylmuramate + Protein N(pi)-phospho-L-histidine in the intracellular. Protein-N(pai)-phosphohistidine:sugar N(pai)-phosphotransferase (EC 2.7.1.69), encoded by BH1515.
- 2 H(+) + 2-ammonio-2-deoxy-D-glucopyranose 6-phosphate(1-) + Protein histidine <-> 2-ammonio-2-deoxy-D-glucopyranose + Protein N(pi)-phospho-L-histidine in the intracellular. Protein-N(pai)-phosphohistidine:sugar N(pai)-phosphotransferase (EC 2.7.1.69), encoded by BH0844.
- 2 H(+) + N-acetyl-D-glucosamine 6-phosphate + Protein histidine <-> N-acetyl-D-glucosamine + Protein N(pi)-phospho-L-histidine in the intracellular. Protein-N(pai)-phosphohistidine:sugar N(pai)-phosphotransferase (EC 2.7.1.69), encoded by BH0422 or BH0673.
- N,N'-diacetylchitobiose + H2O <-> 2 N-acetyl-D-glucosamine in the intracellular. chitobiose N-acetylglucosaminohydrolase (EC 3.2.1.52), encoded by BH0675.
- H2O + chitin <-> N-acetyl-D-glucosamine + chitin in the intracellular. D-Mannitol:NAD+ 2-oxidoreductase (EC 3.2.1.14), encoded by BH0916.
- H2O + chitin <-> N-acetyl-D-glucosaminide + chitin in the intracellular. [1,4-(N-Acetyl-beta-D-glucosaminyl)]n glycanohydrolase (EC 3.2.1.14), encoded by BH0916.
- H(+) + alpha-D-glucose 6-phosphate(2-) + ADP <-> ATP + alpha-D-glucose in the intracellular. ATP:alpha-D-glucose 6-phosphotransferase (EC 2.7.1.1, 2.7.1.2), encoded by BH0797 or BH1425.
- an oligophosphate + alpha-D-glucose <-> an oligophosphate + alpha-D-glucose 6-phosphate(2-) in the intracellular. Polyphosphate:D-glucose 6-phosphotransferase (EC 2.7.1.63), encoded by BH0797 or BH1425.
- H(+) + ADP + beta-D-fructofuranose 6-phosphate(2-) <-> beta-D-fructofuranose + ATP in the intracellular. ATP:D-fructose 6-phosphotransferase (EC 2.7.1.1, 2.7.1.4), encoded by BH1857 or MetaCyc_GJC5_1941_MONOMER.
- H2O + N-acetyl-D-glucosamine 6-phosphate <-> acetate + 2-ammonio-2-deoxy-D-glucopyranose 6-phosphate(1-) in the intracellular. N-Acetyl-D-glucosamine-6-phosphate amidohydrolase (EC 3.5.1.25), encoded by BH0421 or MetaCyc_GJC5_458_MONOMER.
- alpha-D-glucosamine 1-phosphate(1-) <-> 2-ammonio-2-deoxy-D-glucopyranose 6-phosphate(1-) in the intracellular. D-Glucosamine 1-phosphate 1,6-phosphomutase (EC 5.4.2.10, 5.4.2.2), encoded by BH0267 or MetaCyc_GJC5_305_MONOMER.
- H(+) + diphosphate(3-) + UDP-alpha-D-galactose <-> H(+) + UTP (3-) + alpha-D-galactose 1-phosphate(2-) in the intracellular. UTP:alpha-D-galactose-1-phosphate uridylyltransferase (EC 2.7.7.10), encoded by BH1109.
- H(+) + alpha-D-galactose 1-phosphate(2-) + ADP <-> ATP + D-galactopyranose in the intracellular. ATP:D-galactose 1-phosphotransferase (EC 2.7.1.6), encoded by BH1107.
- UDP-alpha-D-galacturonate <-> UDP-alpha-D-glucuronate(3-) in the intracellular. UDP-glucuronate 4-epimerase (EC 5.1.3.6), encoded by BH3709.
- H2O + UDP-D-glucose(2-) + 2 NAD(+) <-> 3 H(+) + 2 NADH(2-) + UDP-alpha-D-glucuronate(3-) in the intracellular. UDP-glucose:NAD+ 6-oxidoreductase (EC 1.1.1.22), encoded by BH3708.
- H(+) + NADH(2-) + UDP-N-acetyl-3-O-(1-carboxylatovinyl)-alpha-D-glucosamine <-> UDP-N-acetyl-alpha-D-muramate + NAD(+) in the intracellular. UDP-N-acetylmuramate:NADP+ oxidoreductase (EC 1.1.1.158), encoded by BH2564.
- H(+) + UDP-N-acetyl-3-O-(1-carboxylatovinyl)-alpha-D-glucosamine + NADPH <-> NADP(+) + UDP-N-acetyl-alpha-D-muramate in the intracellular. UDP-N-acetylmuramate:NADP+ oxidoreductase (EC 1.1.1.158), encoded by BH2564 or MetaCyc_GJC5_2648_MONOMER.
- UDP-N-acetyl-alpha-D-glucosamine(2-) + phosphoenolpyruvate <-> UDP-N-acetyl-3-O-(1-carboxylatovinyl)-alpha-D-glucosamine + phosphate in the intracellular. Phosphoenolpyruvate:UDP-N-acetyl-D-glucosamine 1-carboxyvinyl-transferase (EC 2.5.1.7), encoded by BH3749 or BH3784 or MetaCyc_GJC5_3852_MONOMER or MetaCyc_GJC5_3887_MONOMER.
- (R)-lactate + N-acetyl-D-glucosamine 6-phosphate <-> N-acetyl-beta-muramate 6-phosphate + H2O in the intracellular. N-acetylmuramate 6-phosphate hydro-lyase (N-acetyl-D-glucosamine 6-phosphate forming) (EC 4.2.1.126), encoded by BH3575 or MetaCyc_GJC5_3678_MONOMER.
- H2O + 1,4-beta-D-Xylan <-> D-xylose + 1,4-beta-D-Xylan in the intracellular. D-xylose xylohydrolase (EC 3.2.1.37), encoded by BH1068 or BH3683.
- H2O + Arabinan <-> L-arabinopyranose + Arabinan in the intracellular. alpha-L-arabinan arabinofuranohydrolase (EC 3.2.1.55), encoded by BH1861 or BH1874.